AGORA2 Escherichia coli FVEC1412: Arginine and proline metabolism
Organism: Escherichia coli FVEC1412
46 reactions and 68 genes.

- 1-Pyrroline-4-hydroxy-2-carboxylate + H2O + H+ <-> 2,5-Dioxopentanoate + Ammonium in the cytosol. 1-Pyrroline-4-hydroxy-2-carboxylate aminohydrolase (decyclizing) (EC 3.5.4.22), encoded by ECGG_RS19505. MetaNetX MNXR93752.
- 5-Deoxyadenosine + H2O -> 5-deoxyribose + Adenine in the cytosol. 5-deoxyadenosine nuclosidase, no gene assigned.
- trans-Aconitate + S-Adenosyl-L-methionine -> E-3-carboxy-2-pentenedioate 6-methyl ester + S-Adenosyl-L-homocysteine in the cytosol. Trans-aconitate methyltransferase (EC 2.1.1.144), encoded by WP_001286583.1 or ECGG_RS12905. MetaNetX MNXR441.
- S-Adenosyl-L-methionine + [Myeline basic protein] L-arginine <-> S-Adenosyl-L-homocysteine + H+ + [Myeline basic protein] N(omega)-methyl-L-arginine in the cytosol. S-Adenosyl-L-methionine:[myelin-basic-protein]-arginine N-omega methyltransferase, encoded by WP_000096036.1.
- N(2)-acetyl-L-ornithine + 2-Oxoglutarate <-> 2-acetamido-5-oxopentanoate + L-glutamate in the cytosol. acetylornithine transaminase (EC 2.6.1.11), encoded by 656380.3.5100_7.peg. MetaNetX MNXR30610.
- ATP + L-glutamate -> ADP + L-Glutamate 5-phosphate in the cytosol. glutamate 5-kinase (EC 2.7.2.11), encoded by 656380.3.891.peg. MetaNetX MNXR32778.
- L-Glutamate 5-phosphate + H+ + NADPH <-> L-Glutamate 5-semialdehyde + NADP+ + phosphate in the cytosol. Glutamate-5-semialdehyde dehydrogenase, reversible (EC 1.2.1.41), encoded by 656380.3.892.peg. MetaNetX MNXR2454.
- N(2)-acetyl-L-ornithine + L-glutamate <-> N-acetyl-L-glutamate(2-) + Ornithine in the cytosol. ornithine transacetylase (EC 2.3.1.35), encoded by 656380.3.5099_17.peg. MetaNetX MNXR32051.
- N-acetyl-L-glutamate(2-) + ATP -> N-acetyl-L-gamma-glutamyl phosphate(3-) + ADP in the cytosol. acetylglutamate kinase (EC 2.7.2.8), encoded by (WP_001309895.1 or ECGG_RS00435) or (WP_001309895.1 or ECGG_RS00435). MetaNetX MNXR382.
- 4-Aminobutanoate + L-arginine <-> 4-Guanidinobutanoate + Ornithine in the cytosol. L-Arginine:glycine amidinotransferase, encoded by ECGG_RS21695 or ECGG_RS00495 or ECGG_RS08425 or ECGG_RS17055.
- 4-Guanidinobutanoate + H2O <-> 4-Aminobutanoate + Urea in the cytosol. 4-Guanidinobutanoate amidinohydrolase, encoded by ECGG_RS19850 or WP_001309292.1.
- S-Adenosyl-L-methionine + H+ -> S-Adenosylmethioninamine + CO2 in the cytosol. Adenosylmethionine Decarboxylase (EC 4.1.1.50), encoded by ECGG_RS21160. Rhea 15984; KEGG R00178; MetaNetX MNXR95455.
- Allophanate + H2O + 3 H+ -> 2 CO2 + 2 Ammonium in the cytosol. allophanate hydrolase (EC 3.5.1.54), encoded by ECGG_RS17915 and ECGG_RS17920. MetaNetX MNXR81667.
- 4-Guanidinobutanamide + H2O -> 4-Guanidinobutanoate + Ammonium in the cytosol. amidase (EC 3.5.1.4), encoded by ECGG_RS20535. MetaNetX MNXR81677.
- H2O + 2-Phenylacetamide -> Ammonium + phenylacetate in the cytosol. amidase (EC 3.5.1.4), encoded by ECGG_RS20535. MetaNetX MNXR81678.
- Acetamide + H2O -> Acetate + Ammonium in the cytosol. amidase (EC 3.5.1.4), encoded by ECGG_RS20535. MetaNetX MNXR81680.
- Acrylamide + H2O -> acrylate + Ammonium in the cytosol. amidase (EC 3.5.1.4), encoded by ECGG_RS20535. MetaNetX MNXR81681.
- L-arginine + H+ -> agmatinium(2+) + CO2 in the cytosol. arginine decarboxylase (EC 4.1.1.19), encoded by ECGG_RS23320 or ECGG_RS06040 or (WP_001295380.1 or WP_000978649.1). MetaNetX MNXR778.
- agmatinium(2+) + H2O -> Putrescine + Urea in the cytosol. agmatinase (EC 3.5.3.11), encoded by WP_000105566.1 or ECGG_RS06050. MetaNetX MNXR558.
- Putrescine + Spermidine <-> trimethylenediaminium + Homospermidine in the cytosol. Spermidine:putrescine 4-aminobutyltransferase, encoded by ECGG_RS00540 or WP_001309892.1.
- 2 Putrescine <-> Homospermidine + Ammonium in the cytosol. Putrescine:putrescine 4-aminobutyltransferase (ammonia-forming), encoded by WP_001309892.1 or ECGG_RS00540.
- 2-Oxoglutarate + Putrescine -> 4-Aminobutanal + L-glutamate in the cytosol. Putrescine Transaminase (EC 2.6.1.29), encoded by WP_001309772.1 or ECGG_RS04865. MetaNetX MNXR32288.
- L-arginine <-> D-arginine in the cytosol. Arginine racemase, encoded by ECGG_RS00980 or ECGG_RS08905.
- L-arginine + Succinyl-CoA -> CoA + H+ + N2-Succinyl-L-arginine in the cytosol. Arginine succinyltransferase (EC 2.3.1.109), encoded by ECGG_RS11740 or WP_000989429.1. MetaNetX MNXR879.
- 2 H2O + 2 H+ + N2-Succinyl-L-arginine -> CO2 + 2 Ammonium + N2-Succinyl-L-ornithine in the cytosol. Succinylarginine dihydrolase (EC 2.6.1.69), encoded by WP_000994992.1 or ECGG_RS11750. MetaNetX MNXR84149.
- 2-Oxoglutarate + N2-Succinyl-L-ornithine -> L-glutamate + N2-Succinyl-L-glutamate 5-semialdehyde in the cytosol. Succinylornithine transaminase (EC 2.6.1.81), encoded by ECGG_RS11735. MetaNetX MNXR32423.
- H2O + NAD+ + N2-Succinyl-L-glutamate 5-semialdehyde -> 2 H+ + NADH + N2-Succinyl-L-glutamate in the cytosol. Succinylglutamic semialdehyde dehydrogenase (EC 1.2.1.71), encoded by ECGG_RS11745. MetaNetX MNXR4831.
- H2O + N2-Succinyl-L-glutamate -> L-glutamate + Succinate in the cytosol. Succinylglutamate desuccinylase (EC 3.5.1.96), encoded by (ECGG_RS11755 or WP_000368473.1) or (WP_000368473.1 or ECGG_RS11755). MetaNetX MNXR32394.
- ATP + CO2 + Ammonium -> ADP + Carbamoyl phosphate + 2 H+ in the cytosol. Carbamate kinase, encoded by ECGG_RS18970 or WP_000661629.1 or ECGG_RS19935 or WP_000855391.1.
- N(2)-acetyl-L-ornithine + Carbamoyl phosphate -> N-Acetyl-L-citrulline + phosphate in the cytosol. N-acetylornithine carbamoyltransferase (EC 2.1.3.9), encoded by ECGG_RS06060 or ECGG_RS08420 or WP_000087308.1 or WP_000098614.1. MetaNetX MNXR8742.
- creatinine + H2O + H+ <-> N-Methylhydantoin + Ammonium in the cytosol. Creatinine iminohydrolase, encoded by WP_001176295.1 or ECGG_RS13820.
- 2-Oxoglutarate + erythro-4-hydroxy-L-glutamate(1-) -> 4-hydroxy-2-oxoglutarate(2-) + L-glutamate in the cytosol. L-Erythro-4-Hydroxyglutamate:2-Oxoglutarate Aminotransferase (EC 2.6.1.1), encoded by ECGG_RS16545 or WP_000462687.1. MetaNetX MNXR33771.
- 4-hydroxy-2-oxoglutarate(2-) <-> glyoxylate + Pyruvate in the cytosol. 2-dehydro-3-deoxy-phosphogluconate aldolase (EC 4.1.2.14), encoded by (ECGG_RS11230 and ECGG_RS11230) or ECGG_RS11230. MetaNetX MNXR1487.
- gamma-glutamyl-gamma-butyraldehyde + H2O + NADP+ <-> gamma-glutamyl-gamma aminobutyric acid + 2 H+ + NADPH in the cytosol. gamma-glutamyl-gamma aminobutyric acid dehydrogenase (EC 1.2.1.-), encoded by ECGG_RS13700 or (WP_000799946.1 or WP_001289182.1 or ECGG_RS03225). MetaNetX MNXR2598.
- gamma-glutamyl-gamma-butyraldehyde + H2O + NAD+ <-> gamma-glutamyl-gamma aminobutyric acid + 2 H+ + NADH in the cytosol. Gamma-glutamyl-gamma aminobutyric acid dehydrogenase, NAD (EC 1.2.1.-), encoded by ECGG_RS13700 or (ECGG_RS03225 or WP_000799946.1 or WP_001289182.1). MetaNetX MNXR85589.
- 5-Methylthioadenosine + H2O -> 5-Methylthio-D-ribose + Adenine in the cytosol. methylthioadenosine nucleosidase (EC 3.2.2.16), encoded by ECGG_RS20965 and ECGG_RS20965. MetaNetX MNXR3638.
- 5-Methylthio-D-ribose + ATP -> 5-Methylthio-5-deoxy-D-ribose 1-phosphate + ADP + H+ in the cytosol. 5-methylthioribose kinase (EC 2.7.1.100), encoded by ECGG_RS22360 or WP_000132327.1. MetaNetX MNXR3651.
- 5-Methylthio-5-deoxy-D-ribose 1-phosphate <-> 5-Methylthio-5-deoxy-D-ribulose 1-phosphate in the cytosol. 5-Methylthioribose-1-Phosphate Isomerase (EC 5.3.1.23), encoded by WP_001022014.1 or ECGG_RS22355. Rhea 19992; KEGG R04420; MetaNetX MNXR101759.
- NADP+ + L-proline <-> 1-Pyrroline-5-carboxylate + 2 H+ + NADPH in the cytosol. L-ProlineNADP+ 5-oxidoreductase (EC 1.5.1.2), encoded by WP_001304841.1 or ECGG_RS19640. MetaNetX MNXR7299.
- NAD+ + L-proline -> 1-Pyrroline-5-carboxylate + 2 H+ + NADH in the cytosol. L-ProlineNAD+ 5-Oxidoreductase (EC 1.5.1.2, 1.5.99.8), encoded by ECGG_RS19640 or WP_001304841.1. Rhea 14108; KEGG R01248; MetaNetX MNXR102303.
- FAD + L-proline -> 1-Pyrroline-5-carboxylate + FADH2 + H+ in the cytosol. Proline Dehydrogenase (EC 1.5.-.-, 1.5.99.8), encoded by ECGG_RS16185. KEGG R10507; MetaNetX MNXR103187.
- trans-4-hydroxy-L-proline + FAD <-> L-1-Pyrroline-3-hydroxy-5-carboxylate + FADH2 + H+ in the cytosol. Proline dehydrogenase (trans-4-Hydroxy-L-proline) (EC 1.5.99.8), encoded by ECGG_RS16185. MetaNetX MNXR85051.
- Glutathionylspermidine + H2O -> Reduced glutathione + Spermidine in the cytosol. Glutathionylspermidine amidase (EC 3.5.1.78), encoded by ECGG_RS05270. MetaNetX MNXR2822.
- ATP + Reduced glutathione + Spermidine -> ADP + Glutathionylspermidine + H+ + phosphate in the cytosol. Glutathionylspermidine synthetase (EC 6.3.1.8), encoded by ECGG_RS05270. MetaNetX MNXR2823.
- Acetyl-CoA + Spermidine -> N(1)-acetylspermidinium(2+) + CoA + H+ in the cytosol. Spermidine acetyltransferase (EC 2.3.1.57), encoded by ECGG_RS12525 or WP_001138584.1. MetaNetX MNXR104491.
- Acetyl-CoA + Spermidine -> CoA + H+ + N(8)-acetylspermidinium(2+) in the cytosol. Spermidine acetyltransferase (N8) (EC 2.3.1.57, 2.6.1.29), encoded by WP_001138584.1 or ECGG_RS12525. MetaNetX MNXR104492.